C5-Branched dibasic acid metabolism - Halomonas sp. 1513
KEGG pathway halo00660
Organism: Halomonas sp. 1513 (Prokaryotes > Bacteria > other Gammaproteobacteria > Halomonas)
Genes are placed on KEGG's reference pathway by orthology. The organism may not use every step.
Class: Metabolism > Carbohydrate metabolism

## Isoleucine biosynthesis, pyruvate => 2-oxobutanoate (module M00535, partly present)
1. Pyruvate => (R)-2-Methylmalate. Reaction R07399. No gene is listed for this step.
2. (R)-2-Methylmalate <=> 2-Methylmaleate. (R)-2-Methylmalate <=> 2-Methylmaleate + H2O (R03896, EC 4.2.1.35). Catalysed by 3-isopropylmalate/(R)-2-methylmalate dehydratase large subunit: BWR19_07350; 3-isopropylmalate/(R)-2-methylmalate dehydratase small subunit: BWR19_07355.
3. 2-Methylmaleate <=> D-erythro-3-Methylmalate. 2-Methylmaleate + H2O <=> D-erythro-3-Methylmalate (R03898, EC 4.2.1.35). Catalysed by 3-isopropylmalate/(R)-2-methylmalate dehydratase large subunit: BWR19_07350; 3-isopropylmalate/(R)-2-methylmalate dehydratase small subunit: BWR19_07355.
4. D-erythro-3-Methylmalate <=> 2-Oxobutanoate. 2-Oxobutanoate + CO2 + NADH + H+ <=> D-erythro-3-Methylmalate + NAD+ (R00994, EC 1.1.1.85). Catalysed by 3-isopropylmalate dehydrogenase: BWR19_00485, BWR19_07360.

## Further reactions
  Pyruvate => Parapyruvate. Parapyruvate <=> 2 Pyruvate (R00008, EC 4.1.3.17). Catalysed by 4-hydroxy-4-methyl-2-oxoglutarate aldolase: BWR19_01065.
  Pyruvate => (S)-2-Acetolactate. (S)-2-Acetolactate + CO2 <=> 2 Pyruvate (R00226, EC 2.2.1.6). Catalysed by acetolactate synthase I/II/III large subunit: BWR19_05585, BWR19_08305, BWR19_08480, BWR19_17265; acetolactate synthase I/III small subunit: BWR19_17260.
  Itaconate <=> Itaconyl-CoA. ATP + Itaconate + CoA <=> ADP + Orthophosphate + Itaconyl-CoA (R02404, EC 6.2.1.5). Catalysed by succinyl-CoA synthetase alpha subunit: BWR19_14185; succinyl-CoA synthetase beta subunit: BWR19_14190.
